One subsystem of NP_bin_49_pep (JianfengLiu1/Biohydrogen_GEMs_iMeta), a genome-scale metabolic model of an organism or community that the file does not name: 8 reactions and 2 genes.
The model file names no subsystems; reactions are grouped by the subsystem or pathway that their identifiers have in BiGG, VMH, KEGG or MetaCyc, so a group may be only a fragment of its pathway.

reaction | equation | compartment | EC | gene rule | PMID
NADH hydratase | H2O + NADH -> (R)-NADHX | cytosol | - | NP_bin_49_GM001323 (can also be spontaneous) | -
NADHX epimerase | Adenosine 5'-(3-{5-[(2S)-5-carbamoyl-2-hydroxy-3,4-dihydropyridin-1-yl]-5-deoxy-?-D-ribofuranosyl} dihydrogen diphosphate) <-> (R)-NADHX | cytosol | - | NP_bin_49_GM000223 | -
NADH hydratase | H2O + NADH -> Adenosine 5'-(3-{5-[(2S)-5-carbamoyl-2-hydroxy-3,4-dihydropyridin-1-yl]-5-deoxy-?-D-ribofuranosyl} dihydrogen diphosphate) | cytosol | - | NP_bin_49_GM001323 (can also be spontaneous) | -
NADHX dehydratase | ADP + Adenosine 5'-(3-{5-[(2S)-5-carbamoyl-2-hydroxy-3,4-dihydropyridin-1-yl]-5-deoxy-?-D-ribofuranosyl} dihydrogen diphosphate) -> AMP + H+ + NADH + Phosphate | cytosol | - | NP_bin_49_GM000223 | -
NADPH hydratase | H2O + NADPH -> (R)-NADPHX | cytosol | - | NP_bin_49_GM001323 (can also be spontaneous) | -
NADPHX epimerase | (R)-NADPHX <-> (S)-NADPHX | cytosol | - | NP_bin_49_GM000223 | -
NADPHX dehydratase | ADP + (S)-NADPHX -> AMP + H+ + NADPH + Phosphate | cytosol | - | NP_bin_49_GM000223 | -
NADPH hydratase | H2O + NADPH -> (S)-NADPHX | cytosol | - | NP_bin_49_GM001323 (can also be spontaneous) | -

Genes: NP_bin_49_GM001323, NP_bin_49_GM000223

Subsystem: Metabolite Repair